AGORA2 Escherichia coli 541 15: Transport, periplasmatic (part 3 of 6)
Organism: Escherichia coli 541 15
1150 reactions.

- Cyanate [extracellular space] <-> Cyanate [periplasm]. Cyanate diffusion extracellular to periplasm, no gene assigned.
- Cyanate [periplasm] + proton [periplasm] -> Cyanate [cytosol] + proton [cytosol]. Cyanate transport via proton symport, periplasmatic, no gene assigned.
- Cytidine [extracellular space] <-> Cytidine [periplasm]. Cytidine diffusion extracellular to periplasm, no gene assigned.
- Cytidine [periplasm] + proton [periplasm] -> Cytidine [cytosol] + proton [cytosol]. cytidine transport in via proton symport, periplasmatic, no gene assigned.
- Cytidine [periplasm] + Sodium [periplasm] -> Cytidine [cytosol] + Sodium [cytosol]. Cytidine Transport in via Sodium Symport, periplasmatic, no gene assigned.
- Clonazepam [extracellular space] <-> Clonazepam [periplasm]. Clonazepam diffusion extracellular to periplasm, no gene assigned.
- Deaminated Amiodarone Glucuronide (M14) [extracellular space] <-> Deaminated Amiodarone Glucuronide (M14) [periplasm]. Deaminated Amiodarone Glucuronide (M14) diffusion extracellular to periplasm, no gene assigned.
- Deaminated Amiodarone Glucuronide (M14) [periplasm] + proton [periplasm] -> Deaminated Amiodarone Glucuronide (M14) [cytosol] + proton [cytosol]. Glucuronate transport in via proton symport Deaminated Amiodarone Glucuronide (M14), periplasmatic, no gene assigned.
- Deaminated Amiodarone (M5) [cytosol] -> Deaminated Amiodarone (M5) [periplasm]. beta-glucuronidase reaction product export Deaminated Amiodarone (M5), periplasmatic, no gene assigned.
- Deaminated Amiodarone (M5) [extracellular space] <-> Deaminated Amiodarone (M5) [periplasm]. Deaminated Amiodarone (M5) diffusion extracellular to periplasm, no gene assigned.
- 2-deoxyadenosine [extracellular space] <-> 2-deoxyadenosine [periplasm]. 2-deoxyadenosine diffusion extracellular to periplasm, no gene assigned.
- 2-deoxyadenosine [periplasm] + proton [periplasm] <-> 2-deoxyadenosine [cytosol] + proton [cytosol]. deoxyadenosine transport in via proton symport reversible, periplasmatic, no gene assigned.
- Diclofenac Acyl Glucuronide [extracellular space] <-> Diclofenac Acyl Glucuronide [periplasm]. Diclofenac Acyl Glucuronide diffusion extracellular to periplasm, no gene assigned.
- Diclofenac Acyl Glucuronide [periplasm] + proton [periplasm] -> Diclofenac Acyl Glucuronide [cytosol] + proton [cytosol]. Glucuronate transport in via proton symport Diclofenac Acyl Glucuronide, periplasmatic, no gene assigned.
- Diclofenac [cytosol] -> Diclofenac [periplasm]. beta-glucuronidase reaction product export Diclofenac, periplasmatic, no gene assigned.
- Diclofenac [extracellular space] <-> Diclofenac [periplasm]. Diclofenac diffusion extracellular to periplasm, no gene assigned.
- deoxycholic acid [extracellular space] <-> deoxycholic acid [periplasm]. deoxycholic acid diffusion extracellular to periplasm, no gene assigned.
- Deoxycytidine [extracellular space] <-> Deoxycytidine [periplasm]. Deoxycytidine diffusion extracellular to periplasm, no gene assigned.
- Deoxycytidine [periplasm] + proton [periplasm] <-> Deoxycytidine [cytosol] + proton [cytosol]. deoxycytidine transport in via proton symport reversible, periplasmatic, no gene assigned.
- Di-N-Desethylamiodarone Glucuronide Conjugate (DDEA_Glc) [extracellular space] <-> Di-N-Desethylamiodarone Glucuronide Conjugate (DDEA_Glc) [periplasm]. Di-N-Desethylamiodarone Glucuronide Conjugate (DDEA_Glc)  diffusion extracellular to periplasm, no gene assigned.
- Di-N-Desethylamiodarone Glucuronide Conjugate (DDEA_Glc) [periplasm] + proton [periplasm] -> Di-N-Desethylamiodarone Glucuronide Conjugate (DDEA_Glc) [cytosol] + proton [cytosol]. Glucuronate transport in via proton symport Di-N-Desethylamiodarone Glucuronide Conjugate (DDEA_Glc), periplasmatic, no gene assigned.
- Di-N-Desethylamiodarone (DDEA) [cytosol] -> Di-N-Desethylamiodarone (DDEA) [periplasm]. beta-glucuronidase reaction product export Di-N-Desethylamiodarone (DDEA), periplasmatic, no gene assigned.
- Di-N-Desethylamiodarone (DDEA) [extracellular space] <-> Di-N-Desethylamiodarone (DDEA) [periplasm]. Di-N-Desethylamiodarone (DDEA)  diffusion extracellular to periplasm, no gene assigned.
- Desmethylastemozole Glucuronide [extracellular space] <-> Desmethylastemozole Glucuronide [periplasm]. Desmethylastemozole Glucuronide diffusion extracellular to periplasm, no gene assigned.
- Desmethylastemozole Glucuronide [periplasm] + proton [periplasm] -> Desmethylastemozole Glucuronide [cytosol] + proton [cytosol]. Glucuronate transport in via proton symport Desmethylastemozole Glucuronide, periplasmatic, no gene assigned.
- Desmethylastemizole [cytosol] -> Desmethylastemizole [periplasm]. beta-glucuronidase reaction product export Desmethylastemizole, periplasmatic, no gene assigned.
- Desmethylastemizole [extracellular space] <-> Desmethylastemizole [periplasm]. Desmethylastemizole diffusion extracellular to periplasm, no gene assigned.
- Gemcitabine [extracellular space] <-> Gemcitabine [periplasm]. Gemcitabine diffusion extracellular to periplasm, no gene assigned.
- Gemcitabine + Water + proton -> 2,2-Difluorodeoxyuridine + Ammonium in the periplasm. Cytidine Deaminase (Gemcitabine), periplasmatic, no gene assigned.
- 2,2-Difluorodeoxyuridine [extracellular space] <-> 2,2-Difluorodeoxyuridine [periplasm]. 2,2-Difluorodeoxyuridine diffusion extracellular to periplasm, no gene assigned.
- glycochenodeoxycholate [extracellular space] <-> glycochenodeoxycholate [periplasm]. glycochenodeoxycholate diffusion extracellular to periplasm, no gene assigned.
- Deoxyguanosine [extracellular space] <-> Deoxyguanosine [periplasm]. Deoxyguanosine diffusion extracellular to periplasm, no gene assigned.
- Deoxyguanosine [periplasm] + proton [periplasm] -> Deoxyguanosine [cytosol] + proton [cytosol]. deoxyguanosine transport in via proton symport, periplasmatic, no gene assigned.
- 5,6-Dihydro-5-fluorouracil [extracellular space] <-> 5,6-Dihydro-5-fluorouracil [periplasm]. 5,6-Dihydro-5-fluorouracil diffusion extracellular to periplasm, no gene assigned.
- 5,6-Dihydro-5-fluorouracil [periplasm] <-> 5,6-Dihydro-5-fluorouracil [cytosol]. 5,6-Dihydro 5-Fluoro Uracil Transport via Faciliated Diffusion, periplasmatic, no gene assigned.
- 2,3-dihydroxicinnamic acid [extracellular space] <-> 2,3-dihydroxicinnamic acid [periplasm]. 2,3-dihydroxicinnamic acid diffusion extracellular to periplasm, no gene assigned.
- 2,3-dihydroxicinnamic acid [periplasm] + proton [periplasm] <-> 2,3-dihydroxicinnamic acid [cytosol] + proton [cytosol]. 2,3-dihydroxicinnamic acid transport in via proton symport reversible, periplasmatic, no gene assigned.
- 3-(2,3-Dihydroxyphenyl)propanoate [extracellular space] <-> 3-(2,3-Dihydroxyphenyl)propanoate [periplasm]. 3-(2,3-Dihydroxyphenyl)propanoate diffusion extracellular to periplasm, no gene assigned.
- 3-(2,3-Dihydroxyphenyl)propanoate [periplasm] + proton [periplasm] <-> 3-(2,3-Dihydroxyphenyl)propanoate [cytosol] + proton [cytosol]. 3-(2,3-Dihydroxyphenyl)propanoate transport in via proton symport reversible, periplasmatic, no gene assigned.
- Digoxin 16-Glucuronide [extracellular space] <-> Digoxin 16-Glucuronide [periplasm]. Digoxin 16-Glucuronide diffusion extracellular to periplasm, no gene assigned.
- Digoxin 16-Glucuronide [periplasm] + proton [periplasm] -> Digoxin 16-Glucuronide [cytosol] + proton [cytosol]. Glucuronate transport in via proton symport Digoxin 16-Glucuronide, periplasmatic, no gene assigned.
- Digoxin [cytosol] -> Digoxin [periplasm]. beta-glucuronidase reaction product export Digoxin, periplasmatic, no gene assigned.
- Digoxin [extracellular space] <-> Digoxin [periplasm]. Digoxin diffusion extracellular to periplasm, no gene assigned.
- Deoxyinosine [extracellular space] <-> Deoxyinosine [periplasm]. Deoxyinosine diffusion extracellular to periplasm, no gene assigned.
- Deoxyinosine [periplasm] + proton [periplasm] -> Deoxyinosine [cytosol] + proton [cytosol]. deoxyinosine transport in via proton symport, periplasmatic, no gene assigned.
- Deleobuvir Glucuronide [extracellular space] <-> Deleobuvir Glucuronide [periplasm]. Deleobuvir Glucuronide diffusion extracellular to periplasm, no gene assigned.
- Deleobuvir Glucuronide [periplasm] + proton [periplasm] -> Deleobuvir Glucuronide [cytosol] + proton [cytosol]. Glucuronate transport in via proton symport Deleobuvir Glucuronide, periplasmatic, no gene assigned.
- Deleobuvir [cytosol] -> Deleobuvir [periplasm]. beta-glucuronidase reaction product export Deleobuvir, periplasmatic, no gene assigned.
- Deleobuvir [extracellular space] <-> Deleobuvir [periplasm]. Deleobuvir diffusion extracellular to periplasm, no gene assigned.
- Dimethylamine [extracellular space] <-> Dimethylamine [periplasm]. Dimethylamine diffusion extracellular to periplasm, no gene assigned.
- Dimethylamine [periplasm] + proton [periplasm] <-> Dimethylamine [cytosol] + proton [cytosol]. Dimethylamine transport via proton symport, reversible, periplasmatic, no gene assigned.
- Dimethyl sulfoxide [extracellular space] <-> Dimethyl sulfoxide [periplasm]. Dimethyl sulfoxide diffusion extracellular to periplasm, no gene assigned.
- Dimethyl sulfide [extracellular space] <-> Dimethyl sulfide [periplasm]. Dimethyl sulfide diffusion extracellular to periplasm, no gene assigned.
- 5-O-Desmethyl Donepezil [cytosol] -> 5-O-Desmethyl Donepezil [periplasm]. beta-glucuronidase reaction product export 5-O-Desmethyl Donepezil, periplasmatic, no gene assigned.
- 5-O-Desmethyl Donepezil [extracellular space] <-> 5-O-Desmethyl Donepezil [periplasm]. 5-O-Desmethyl Donepezil diffusion extracellular to periplasm, no gene assigned.
- 6-O-Desmethyldonepezil [cytosol] -> 6-O-Desmethyldonepezil [periplasm]. beta-glucuronidase reaction product export 6-O-Desmethyldonepezil, periplasmatic, no gene assigned.
- 6-O-Desmethyldonepezil [extracellular space] <-> 6-O-Desmethyldonepezil [periplasm]. 6-O-Desmethyldonepezil diffusion extracellular to periplasm, no gene assigned.
- Donepezil Metabolite M11 [extracellular space] <-> Donepezil Metabolite M11 [periplasm]. Donepezil Metabolite M11 diffusion extracellular to periplasm, no gene assigned.
- Donepezil Metabolite M11 [periplasm] + proton [periplasm] -> Donepezil Metabolite M11 [cytosol] + proton [cytosol]. Glucuronate transport in via proton symport Donepezil Metabolite M11, periplasmatic, no gene assigned.
- Donepezil Metabolite M12 [extracellular space] <-> Donepezil Metabolite M12 [periplasm]. Donepezil Metabolite M12 diffusion extracellular to periplasm, no gene assigned.
- Donepezil Metabolite M12 [periplasm] + proton [periplasm] -> Donepezil Metabolite M12 [cytosol] + proton [cytosol]. Glucuronate transport in via proton symport Donepezil Metabolite M12, periplasmatic, no gene assigned.
- Donepezil Metabolite M13 [extracellular space] <-> Donepezil Metabolite M13 [periplasm]. Donepezil Metabolite M13 diffusion extracellular to periplasm, no gene assigned.
- Donepezil Metabolite M13 [periplasm] + proton [periplasm] -> Donepezil Metabolite M13 [cytosol] + proton [cytosol]. Glucuronate transport in via proton symport Donepezil Metabolite M13, periplasmatic, no gene assigned.
- Donepezil Metabolite M14 [extracellular space] <-> Donepezil Metabolite M14 [periplasm]. Donepezil Metabolite M14 diffusion extracellular to periplasm, no gene assigned.
- Donepezil Metabolite M14 [periplasm] + proton [periplasm] -> Donepezil Metabolite M14 [cytosol] + proton [cytosol]. Glucuronate transport in via proton symport Donepezil Metabolite M14, periplasmatic, no gene assigned.
- Donepezil Metabolite M9 [cytosol] -> Donepezil Metabolite M9 [periplasm]. beta-glucuronidase reaction product export Donepezil Metabolite M9, periplasmatic, no gene assigned.
- Donepezil Metabolite M9 [extracellular space] <-> Donepezil Metabolite M9 [periplasm]. Donepezil Metabolite M9 diffusion extracellular to periplasm, no gene assigned.
- Etravarine Dihydroxylated Glucuronide [extracellular space] <-> Etravarine Dihydroxylated Glucuronide [periplasm]. Etravarine Dihydroxylated Glucuronide diffusion extracellular to periplasm, no gene assigned.
- Etravarine Dihydroxylated Glucuronide [periplasm] + proton [periplasm] -> Etravarine Dihydroxylated Glucuronide [cytosol] + proton [cytosol]. Glucuronate transport in via proton symport Etravarine Dihydroxylated Glucuronide, periplasmatic, no gene assigned.
- Etravarine Dihydroxylated (M4, M5, M6) [cytosol] -> Etravarine Dihydroxylated (M4, M5, M6) [periplasm]. beta-glucuronidase reaction product export Etravarine Dihydroxylated (M4  M5  M6), periplasmatic, no gene assigned.
- Etravarine Dihydroxylated (M4, M5, M6) [extracellular space] <-> Etravarine Dihydroxylated (M4, M5, M6) [periplasm]. Etravarine Dihydroxylated (M4, M5, M6) diffusion extracellular to periplasm, no gene assigned.
- Dihydroxyvoriconazole Glucuronide [extracellular space] <-> Dihydroxyvoriconazole Glucuronide [periplasm]. Dihydroxyvoriconazole Glucuronide diffusion extracellular to periplasm, no gene assigned.
- Dihydroxyvoriconazole Glucuronide [periplasm] + proton [periplasm] -> Dihydroxyvoriconazole Glucuronide [cytosol] + proton [cytosol]. Glucuronate transport in via proton symport Dihydroxyvoriconazole Glucuronide, periplasmatic, no gene assigned.
- Dihydroxyvoriconazole [cytosol] -> Dihydroxyvoriconazole [periplasm]. beta-glucuronidase reaction product export Dihydroxyvoriconazole, periplasmatic, no gene assigned.
- Dihydroxyvoriconazole [extracellular space] <-> Dihydroxyvoriconazole [periplasm]. Dihydroxyvoriconazole diffusion extracellular to periplasm, no gene assigned.
- 2-deoxy-D-ribose [extracellular space] <-> 2-deoxy-D-ribose [periplasm]. 2-deoxy-D-ribose diffusion extracellular to periplasm, no gene assigned.
- ATP [cytosol] + 2-deoxy-D-ribose [periplasm] + Water [cytosol] -> ADP [cytosol] + 2-deoxy-D-ribose [cytosol] + proton [cytosol] + hydrogenphosphate [cytosol]. Deoxyribose transport via ABC system, periplasmatic, no gene assigned.
- Deoxyuridine [extracellular space] <-> Deoxyuridine [periplasm]. Deoxyuridine diffusion extracellular to periplasm, no gene assigned.
- Deoxyuridine [periplasm] + proton [periplasm] -> Deoxyuridine [cytosol] + proton [cytosol]. deoxyuridine transport in via proton symport, periplasmatic, no gene assigned.
- Dextrorphan O-Glucuronide [extracellular space] <-> Dextrorphan O-Glucuronide [periplasm]. Dextrorphan O-Glucuronide diffusion extracellular to periplasm, no gene assigned.
- Dextrorphan O-Glucuronide [periplasm] + proton [periplasm] -> Dextrorphan O-Glucuronide [cytosol] + proton [cytosol]. Glucuronate transport in via proton symport Dextrorphan O-Glucuronide, periplasmatic, no gene assigned.
- Dextrorphan [cytosol] -> Dextrorphan [periplasm]. beta-glucuronidase reaction product export Dextrorphan, periplasmatic, no gene assigned.
- Dextrorphan [extracellular space] <-> Dextrorphan [periplasm]. Dextrorphan diffusion extracellular to periplasm, no gene assigned.
- Efavirenz Glucuronide [extracellular space] <-> Efavirenz Glucuronide [periplasm]. Efavirenz Glucuronide diffusion extracellular to periplasm, no gene assigned.
- Efavirenz Glucuronide [periplasm] + proton [periplasm] -> Efavirenz Glucuronide [cytosol] + proton [cytosol]. Glucuronate transport in via proton symport Efavirenz Glucuronide, periplasmatic, no gene assigned.
- Efavirenz [cytosol] -> Efavirenz [periplasm]. beta-glucuronidase reaction product export Efavirenz, periplasmatic, no gene assigned.
- Efavirenz [extracellular space] <-> Efavirenz [periplasm]. Efavirenz diffusion extracellular to periplasm, no gene assigned.
- Eltrombopag Glucuronide (M2) [extracellular space] <-> Eltrombopag Glucuronide (M2) [periplasm]. Eltrombopag Glucuronide (M2) diffusion extracellular to periplasm, no gene assigned.
- Eltrombopag Glucuronide (M2) [periplasm] + proton [periplasm] -> Eltrombopag Glucuronide (M2) [cytosol] + proton [cytosol]. Glucuronate transport in via proton symport Eltrombopag Glucuronide (M2), periplasmatic, no gene assigned.
- Eltrombopag M3 (Glucuronide Conjugate) [extracellular space] <-> Eltrombopag M3 (Glucuronide Conjugate) [periplasm]. Eltrombopag M3 (Glucuronide Conjugate) diffusion extracellular to periplasm, no gene assigned.
- Eltrombopag M3 (Glucuronide Conjugate) [periplasm] + proton [periplasm] -> Eltrombopag M3 (Glucuronide Conjugate) [cytosol] + proton [cytosol]. Glucuronate transport in via proton symport Eltrombopag M3 (Glucuronide Conjugate), periplasmatic, no gene assigned.
- Eltrombopag M4 (Glucuronide Conjugate) [extracellular space] <-> Eltrombopag M4 (Glucuronide Conjugate) [periplasm]. Eltrombopag M4 (Glucuronide Conjugate) diffusion extracellular to periplasm, no gene assigned.
- Eltrombopag M4 (Glucuronide Conjugate) [periplasm] + proton [periplasm] -> Eltrombopag M4 (Glucuronide Conjugate) [cytosol] + proton [cytosol]. Glucuronate transport in via proton symport Eltrombopag M4 (Glucuronide Conjugate), periplasmatic, no gene assigned.
- Eltrombopag [cytosol] -> Eltrombopag [periplasm]. beta-glucuronidase reaction product export Eltrombopag, periplasmatic, no gene assigned.
- Eltrombopag [extracellular space] <-> Eltrombopag [periplasm]. Eltrombopag diffusion extracellular to periplasm, no gene assigned.
- 17beta-estradiol 3-glucosiduronic acid [extracellular space] <-> 17beta-estradiol 3-glucosiduronic acid [periplasm]. 17beta-estradiol 3-glucosiduronic acid diffusion extracellular to periplasm, no gene assigned.
- 17beta-estradiol 3-glucosiduronic acid [periplasm] + proton [periplasm] -> 17beta-estradiol 3-glucosiduronic acid [cytosol] + proton [cytosol]. Glucuronate transport in via proton symport estradiol-17-glucuronide, periplasmatic, no gene assigned.
- Estradiol c [cytosol] -> Estradiol c [periplasm]. beta-glucuronidase reaction product export estradiol, periplasmatic, no gene assigned.
- Estradiol c [extracellular space] <-> Estradiol c [periplasm]. estradiol diffusion extracellular to periplasm, no gene assigned.
- 16-Glucuronide-estriol [extracellular space] <-> 16-Glucuronide-estriol [periplasm]. 16-Glucuronide-estriol diffusion extracellular to periplasm, no gene assigned.
- 16-Glucuronide-estriol [periplasm] + proton [periplasm] -> 16-Glucuronide-estriol [cytosol] + proton [cytosol]. Glucuronate transport in via proton symport estriol-16-glucuronide, periplasmatic, no gene assigned.
- Estriol c [cytosol] -> Estriol c [periplasm]. beta-glucuronidase reaction product export estriol, periplasmatic, no gene assigned.
- Estriol c [extracellular space] <-> Estriol c [periplasm]. estriol diffusion extracellular to periplasm, no gene assigned.
- estrone 3-glucosiduronic acid [extracellular space] <-> estrone 3-glucosiduronic acid [periplasm]. estrone 3-glucosiduronic acid diffusion extracellular to periplasm, no gene assigned.
- estrone 3-glucosiduronic acid [periplasm] + proton [periplasm] -> estrone 3-glucosiduronic acid [cytosol] + proton [cytosol]. Glucuronate transport in via proton symport Estrone-3-glucuronide, periplasmatic, no gene assigned.
- Estrone cytosol [extracellular space] <-> Estrone cytosol [periplasm]. estrone diffusion extracellular to periplasm, no gene assigned.
- Estrone cytosol [cytosol] -> Estrone cytosol [periplasm]. beta-glucuronidase reaction product export estrone, periplasmatic, no gene assigned.
- Ethanolamine [extracellular space] <-> Ethanolamine [periplasm]. etha[c] diffusion extracellular to periplasm, no gene assigned.
- Ethanolamine [periplasm] + proton [periplasm] -> Ethanolamine [cytosol] + proton [cytosol]. Ethanolamine transport in via proton symport, periplasmatic, no gene assigned.
- ethanesulfonate [extracellular space] <-> ethanesulfonate [periplasm]. ethanesulfonate diffusion extracellular to periplasm, no gene assigned.
- ATP [cytosol] + ethanesulfonate [periplasm] + Water [cytosol] -> ADP [cytosol] + ethanesulfonate [cytosol] + proton [cytosol] + hydrogenphosphate [cytosol]. ethanesulfonate transport via ABC system, periplasmatic, no gene assigned.
- Ethanol [extracellular space] <-> Ethanol [periplasm]. ethanol diffusion extracellular to periplasm, no gene assigned.
- Ethanol [periplasm] + proton [periplasm] <-> Ethanol [cytosol] + proton [cytosol]. ethanol reversible transport via proton symport, periplasmatic, no gene assigned.
- Ezetimibe Glucuronide [extracellular space] <-> Ezetimibe Glucuronide [periplasm]. Ezetimibe Glucuronide diffusion extracellular to periplasm, no gene assigned.
- Ezetimibe Glucuronide [periplasm] + proton [periplasm] -> Ezetimibe Glucuronide [cytosol] + proton [cytosol]. Glucuronate transport in via proton symport Ezetimibe Glucuronide, periplasmatic, no gene assigned.
- Ezetimibe [cytosol] -> Ezetimibe [periplasm]. beta-glucuronidase reaction product export Ezetimibe, periplasmatic, no gene assigned.
- Ezetimibe [extracellular space] <-> Ezetimibe [periplasm]. Ezetimibe diffusion extracellular to periplasm, no gene assigned.
- formaldehyde [extracellular space] <-> formaldehyde [periplasm]. formaldehyde diffusion extracellular to periplasm, no gene assigned.
- formaldehyde [periplasm] <-> formaldehyde [cytosol]. Free Diffusion, periplasmatic, no gene assigned.
- 5-Fluorocytosine [extracellular space] <-> 5-Fluorocytosine [periplasm]. 5-Fluorocytosine diffusion extracellular to periplasm, no gene assigned.
- 5-Fluorocytosine [periplasm] <-> 5-Fluorocytosine [cytosol]. 5-fluorocytosine transport via Faciliated Diffusion, periplasmatic, no gene assigned.
- Fe2+ [extracellular space] <-> Fe2+ [periplasm]. Fe2+ diffusion extracellular to periplasm, no gene assigned.
- ATP [cytosol] + Fe2+ [periplasm] + Water [cytosol] -> ADP [cytosol] + Fe2+ [cytosol] + proton [cytosol] + hydrogenphosphate [cytosol]. iron (II) transport via ABC system, periplasmatic, no gene assigned.
- Fe3+ [extracellular space] <-> Fe3+ [periplasm]. Fe3+ diffusion extracellular to periplasm, no gene assigned.
- ATP [cytosol] + Fe3+ [periplasm] + Water [cytosol] -> ADP [cytosol] + Fe3+ [cytosol] + proton [cytosol] + hydrogenphosphate [cytosol]. iron (III) transport via ABC system, periplasmatic (EC 3.6.3.30), no gene assigned.
- Fe3+ [periplasm] -> Fe3+ [cytosol]. iron III transport, periplasmatic, no gene assigned.
- Ferrichrome [extracellular space] <-> Ferrichrome [periplasm]. Ferrichrome diffusion extracellular to periplasm, no gene assigned.
- ATP [cytosol] + Ferrichrome [periplasm] + Water [cytosol] -> ADP [cytosol] + Ferrichrome [cytosol] + proton [cytosol] + hydrogenphosphate [cytosol]. Ferrichrome transport via ABC module, periplasmatic (EC 3.6.3.34), no gene assigned.
- Folate [cytosol] -> Folate [periplasm]. Folate secretion, periplasmatic, no gene assigned.
- Folate [extracellular space] <-> Folate [periplasm]. Folate diffusion extracellular to periplasm, no gene assigned.
- Formate [extracellular space] <-> Formate [periplasm]. Formate diffusion extracellular to periplasm, no gene assigned.
- Formate [periplasm] + proton [periplasm] <-> Formate [cytosol] + proton [cytosol]. formate transport in via proton symport, periplasmatic, no gene assigned.
- D-Fructuronate [extracellular space] <-> D-Fructuronate [periplasm]. D-Fructuronate diffusion extracellular to periplasm, no gene assigned.
- D-Fructuronate [periplasm] + proton [periplasm] <-> D-Fructuronate [cytosol] + proton [cytosol]. D-fructuronate transport via proton symport, reversible, periplasmatic, no gene assigned.
- D-Fructose [extracellular space] <-> D-Fructose [periplasm]. D-Fructose diffusion extracellular to periplasm, no gene assigned.
- D-Fructose [periplasm] + Phosphoenolpyruvate [cytosol] -> D-Fructose 1-phosphate [cytosol] + Pyruvate [cytosol]. D-fructose transport via PEP:Pyr PTS, periplasmatic, no gene assigned.
- L-Fucose 1-phosphate [extracellular space] <-> L-Fucose 1-phosphate [periplasm]. L-Fucose 1-phosphate diffusion extracellular to periplasm, no gene assigned.
- L-Fucose 1-phosphate [periplasm] + 2 hydrogenphosphate [cytosol] <-> L-Fucose 1-phosphate [cytosol] + 2 hydrogenphosphate [periplasm]. Fucose 1-phosphate transport via phosphate antiport, periplasmatic, no gene assigned.
- Fumarate [extracellular space] <-> Fumarate [periplasm]. Fumarate diffusion extracellular to periplasm, no gene assigned.
- Fumarate [periplasm] + 2 proton [periplasm] -> Fumarate [cytosol] + 2 proton [cytosol]. Fumarate transport via proton symport (2 H), periplasmatic, no gene assigned.
- Fumarate [cytosol] <-> Fumarate [periplasm]. Fumarate transport via diffusion, periplasmatic, no gene assigned.
- Fumarate [periplasm] + proton [periplasm] -> Fumarate [cytosol] + proton [cytosol]. fumarate irreversible transport via symport, periplasmatic, no gene assigned.
- fluvstatin-glucuronide [extracellular space] <-> fluvstatin-glucuronide [periplasm]. fluvstatin-glucuronide diffusion extracellular to periplasm, no gene assigned.
- fluvstatin-glucuronide [periplasm] + proton [periplasm] -> fluvstatin-glucuronide [cytosol] + proton [cytosol]. Glucuronate transport in via proton symport fluvstatin-glucuronide, periplasmatic, no gene assigned.
- des-isopropyl-dihydro-fluvastatin-tetranor-glucuronide [extracellular space] <-> des-isopropyl-dihydro-fluvastatin-tetranor-glucuronide [periplasm]. des-isopropyl-dihydro-fluvastatin-tetranor-glucuronide diffusion extracellular to periplasm, no gene assigned.
- des-isopropyl-dihydro-fluvastatin-tetranor-glucuronide [periplasm] + proton [periplasm] -> des-isopropyl-dihydro-fluvastatin-tetranor-glucuronide [cytosol] + proton [cytosol]. Glucuronate transport in via proton symport des-isopropyl-dihydro-fluvastatin-tetranor-glucuronide, periplasmatic, no gene assigned.
- des-isopropyl-dihydro-fluvastatin-tetranor [cytosol] -> des-isopropyl-dihydro-fluvastatin-tetranor [periplasm]. beta-glucuronidase reaction product export des-isopropyl-dihydro-fluvastatin-tetranor, periplasmatic, no gene assigned.
- des-isopropyl-dihydro-fluvastatin-tetranor [extracellular space] <-> des-isopropyl-dihydro-fluvastatin-tetranor [periplasm]. des-isopropyl-dihydro-fluvastatin-tetranor diffusion extracellular to periplasm, no gene assigned.
- fluvastatin [cytosol] -> fluvastatin [periplasm]. beta-glucuronidase reaction product export fluvastatin, periplasmatic, no gene assigned.
- fluvastatin [extracellular space] <-> fluvastatin [periplasm]. fluvastatin diffusion extracellular to periplasm, no gene assigned.
- D-Glucose 6-phosphate [extracellular space] <-> D-Glucose 6-phosphate [periplasm]. D-Glucose 6-phosphate diffusion extracellular to periplasm, no gene assigned.
- D-Glucose 6-phosphate [periplasm] + 2 hydrogenphosphate [cytosol] -> D-Glucose 6-phosphate [cytosol] + 2 hydrogenphosphate [periplasm]. Glucose-6-phosphate transport via phosphate antiport, periplasmatic, no gene assigned.
- D-Galactonate [extracellular space] <-> D-Galactonate [periplasm]. D-Galactonate diffusion extracellular to periplasm, no gene assigned.
- D-Galactonate [periplasm] + proton [periplasm] <-> D-Galactonate [cytosol] + proton [cytosol]. D-galactonate transport via proton symport, reversible, periplasmatic, no gene assigned.
- D-Galactarate [extracellular space] <-> D-Galactarate [periplasm]. D-Galactarate diffusion extracellular to periplasm, no gene assigned.
- D-Galactarate [periplasm] + proton [periplasm] <-> D-Galactarate [cytosol] + proton [cytosol]. galactarate transport in via proton symport, periplasmatic, no gene assigned.
- galactitol [extracellular space] <-> galactitol [periplasm]. galactitol diffusion extracellular to periplasm, no gene assigned.
- galactitol [periplasm] + Phosphoenolpyruvate [cytosol] -> Galactitol 1-phosphate [cytosol] + Pyruvate [cytosol]. Galactitol transport via PEP:Pyr PTS, periplasmatic, no gene assigned.
- D-Galacturonate [cytosol] + proton [cytosol] <-> D-Galacturonate [periplasm] + proton [periplasm]. galacturonate transport in via proton symport, periplasmatic, no gene assigned.
- D-Galacturonate [extracellular space] <-> D-Galacturonate [periplasm]. D-Galacturonate diffusion extracellular to periplasm, no gene assigned.
- D-Galactose [extracellular space] <-> D-Galactose [periplasm]. D-Galactose diffusion extracellular to periplasm, no gene assigned.
- ATP [cytosol] + D-Galactose [periplasm] + Water [cytosol] -> ADP [cytosol] + D-Galactose [cytosol] + proton [cytosol] + hydrogenphosphate [cytosol]. D-galactose transport via ABC system, periplasmatic (EC 3.6.3.17), no gene assigned.
- D-Galactose [periplasm] <-> D-Galactose [cytosol]. Galactose Transport (Uniport), periplasmatic, no gene assigned.
- D-Galactose [periplasm] + 2 proton [periplasm] -> D-Galactose [cytosol] + 2 proton [cytosol]. D-Galactose Transport via Proton Symport, periplasmatic, no gene assigned.
- D-Glucosamine [extracellular space] <-> D-Glucosamine [periplasm]. D-Glucosamine diffusion extracellular to periplasm, no gene assigned.
- D-Glucosamine [periplasm] + Phosphoenolpyruvate [cytosol] -> D-Glucosamine 6-phosphate [cytosol] + Pyruvate [cytosol]. D-glucosamine transport via PEP:Pyr PTS, periplasmatic, no gene assigned.
- gamma-butyrobetaine [cytosol] -> gamma-butyrobetaine [periplasm]. gamma-butyrobetaine transport, periplasmatic, no gene assigned.
- glycocholate [extracellular space] <-> glycocholate [periplasm]. Glycocholate diffusion extracellular to periplasm, no gene assigned.
- glucuronide-conjugate of 3-methoxy-acetaminophen [extracellular space] <-> glucuronide-conjugate of 3-methoxy-acetaminophen [periplasm]. glucuronide-conjugate of 3-methoxy-acetaminophen diffusion extracellular to periplasm, no gene assigned.
- glucuronide-conjugate of 3-methoxy-acetaminophen [periplasm] + proton [periplasm] -> glucuronide-conjugate of 3-methoxy-acetaminophen [cytosol] + proton [cytosol]. Glucuronate transport in via proton symport glucuronide-conjugate of 3-methoxy-acetaminophen, periplasmatic, no gene assigned.
- D-gluconate [extracellular space] <-> D-gluconate [periplasm]. D-gluconate diffusion extracellular to periplasm, no gene assigned.
- D-gluconate [periplasm] + proton [periplasm] <-> D-gluconate [cytosol] + proton [cytosol]. D-gluconate transport via proton symport, reversible, periplasmatic, no gene assigned.
- D-glucarate(2-) [extracellular space] <-> D-glucarate(2-) [periplasm]. D-glucarate(2-) diffusion extracellular to periplasm, no gene assigned.
- D-glucarate(2-) [periplasm] + proton [periplasm] <-> D-glucarate(2-) [cytosol] + proton [cytosol]. glucarate transport in via proton symport, periplasmatic, no gene assigned.
- D-glucuronate [extracellular space] <-> D-glucuronate [periplasm]. D-glucuronate diffusion extracellular to periplasm, no gene assigned.
- D-glucuronate [periplasm] + proton [periplasm] <-> D-glucuronate [cytosol] + proton [cytosol]. glucuronate transport in via proton symport, periplasmatic, no gene assigned.
- D-glucose [extracellular space] <-> D-glucose [periplasm]. D-glucose diffusion extracellular to periplasm, no gene assigned.
- ATP [cytosol] + D-glucose [periplasm] + Water [cytosol] -> ADP [cytosol] + D-glucose [cytosol] + proton [cytosol] + hydrogenphosphate [cytosol]. D-glucose transport via ABC system, periplasmatic (EC 3.6.3.17), no gene assigned.
- D-glucose [periplasm] + Phosphoenolpyruvate [cytosol] -> D-Glucose 6-phosphate [cytosol] + Pyruvate [cytosol]. D-glucose transport via PEP:Pyr PTS, periplasmatic, no gene assigned.
- L-glutamine [extracellular space] <-> L-glutamine [periplasm]. L-glutamine diffusion extracellular to periplasm, no gene assigned.
- ATP [cytosol] + L-glutamine [periplasm] + Water [cytosol] -> ADP [cytosol] + L-glutamine [cytosol] + proton [cytosol] + hydrogenphosphate [cytosol]. L-glutamine transport via ABC system, periplasmatic (EC 3.6.3.21), no gene assigned.
- L-glutamine [periplasm] + proton [periplasm] <-> L-glutamine [cytosol] + proton [cytosol]. L-glutamine reversible transport via proton symport, periplasmatic, no gene assigned.
- Galantamine Glucuronide [extracellular space] <-> Galantamine Glucuronide [periplasm]. Galantamine Glucuronide diffusion extracellular to periplasm, no gene assigned.
- Galantamine Glucuronide [periplasm] + proton [periplasm] -> Galantamine Glucuronide [cytosol] + proton [cytosol]. Glucuronate transport in via proton symport Galantamine Glucuronide, periplasmatic, no gene assigned.
- Galantamine [cytosol] -> Galantamine [periplasm]. beta-glucuronidase reaction product export Galantamine, periplasmatic, no gene assigned.
- Galantamine [extracellular space] <-> Galantamine [periplasm]. Galantamine diffusion extracellular to periplasm, no gene assigned.
- L-glutamate [extracellular space] <-> L-glutamate [periplasm]. L-glutamate diffusion extracellular to periplasm, no gene assigned.
- ATP [cytosol] + L-glutamate [periplasm] + Water [cytosol] -> ADP [cytosol] + L-glutamate [cytosol] + proton [cytosol] + hydrogenphosphate [cytosol]. L-glutamate transport via ABC system, periplasmatic (EC 3.6.3.21), no gene assigned.
- L-glutamate [periplasm] + proton [periplasm] -> L-glutamate [cytosol] + proton [cytosol]. L-glutamate transport in via proton symport, periplasmatic, no gene assigned.
- L-glutamate [periplasm] + Sodium [periplasm] -> L-glutamate [cytosol] + Sodium [cytosol]. Major Facilitator (Mfs) Tcdb:2.A.18.6.3, periplasmatic, no gene assigned.
- Glycyl-L-asparagine [extracellular space] <-> Glycyl-L-asparagine [periplasm]. Glycyl-L-asparagine diffusion extracellular to periplasm, no gene assigned.
- ATP [cytosol] + Glycyl-L-asparagine [periplasm] + Water [cytosol] -> ADP [cytosol] + Glycyl-L-asparagine [cytosol] + proton [cytosol] + hydrogenphosphate [cytosol]. Glycyl-L-asparagine transport via ABC system, periplasmatic, no gene assigned.
- Glycyl-L-aspartate [extracellular space] <-> Glycyl-L-aspartate [periplasm]. Glycyl-L-aspartate diffusion extracellular to periplasm, no gene assigned.
- ATP [cytosol] + Glycyl-L-aspartate [periplasm] + Water [cytosol] -> ADP [cytosol] + Glycyl-L-aspartate [cytosol] + proton [cytosol] + hydrogenphosphate [cytosol]. Glycyl-L-aspartate transport via ABC system, periplasmatic, no gene assigned.
- glycine betaine [extracellular space] <-> glycine betaine [periplasm]. glycine betaine diffusion extracellular to periplasm, no gene assigned.
- ATP [cytosol] + glycine betaine [periplasm] + Water [cytosol] -> ADP [cytosol] + glycine betaine [cytosol] + proton [cytosol] + hydrogenphosphate [cytosol]. Glycine betaine transport via ABC system, periplasmatic, no gene assigned.
- glycine betaine [periplasm] + proton [periplasm] <-> glycine betaine [cytosol] + proton [cytosol]. Glycine betaine transport via proton symport, reversible, periplasmatic, no gene assigned.